Nitrogen Metabolism in Escherichia coli str. K-12 substr. MG1655
Subsystem of annotated_iML1515_irreversible_V0_AlterDfv2 (MauxFear/MAFBA), a genome-scale metabolic model of Escherichia coli str. K-12 substr. MG1655. It holds 18 reactions and 19 genes.

1. Allantoinase (ALLTN), EC 3.5.2.5
   H2O + Allantoin -> H+ + Allantoate  (cytosol)
   Genes: allB [b0512]

2. Allantoate amidinohydrolase (ALLTAMH2), EC 3.5.3.9
   2 H+ + H2O + Allantoate -> Ammonium + S-ureidoglycine + CO2  (cytosol)
   Genes: allC [b0516]

3. Ureidoglycine aminohydrolase (UGCIAMH), EC 3.5.3.26
   H2O + S-ureidoglycine -> Ammonium + (-)-Ureidoglycolate  (cytosol)
   Genes: allE [b0515]

4. Ureidoglycolate hydrolase (UGLYCH), EC 4.3.2.3
   2 H+ + H2O + (-)-Ureidoglycolate -> Glyoxylate + 2 Ammonium + CO2  (cytosol)
   Genes: allA [b0505]

5. Cyanate aminohydrolase (CYNTAH), EC 4.2.1.104
   3 H+ + Cyanate + Bicarbonate -> Ammonium + 2 CO2  (cytosol)
   Genes: cynS [b0340]

6. Carbamate kinase (CBMKr_f), EC 2.7.2.2
   Ammonium + ATP + CO2 -> 2 H+ + ADP + Carbamoyl phosphate  (cytosol)
   Genes: ybcF [b0521]

7. Carbamate kinase (CBMKr_b), EC 2.7.2.2
   2 H+ + ADP + Carbamoyl phosphate -> Ammonium + ATP + CO2  (cytosol)
   Genes: ybcF [b0521]

8. Nitrate reductase (Ubiquinol-8) (NO3R1bpp), EC 1.9.6.1
   Ubiquinol-8 [cytosol] + Nitrate [periplasm] -> H2O [periplasm] + Nitrite [periplasm] + Ubiquinone-8 [cytosol]
   Genes: napG [b2205] and napC [b2202] and napH [b2204] and napA [b2206] and napB [b2203]

9. Nitrite Reductase (Menaquinole-8, periplasm) (NTRIR4pp), EC 1.7.2.2
   2 H+ [periplasm] + Nitrite [periplasm] + 3 Menaquinol 8 [cytosol] -> 2 H2O [periplasm] + Ammonium [periplasm] + 3 Menaquinone 8 [cytosol]
   Genes: nrfA [b4070] and nrfB [b4071] and nrfC [b4072] and nrfD [b4073]

10. Nitrite Reductase (Ubiquinole-8, periplasm) (NTRIR3pp), EC 1.7.2.2
   2 H+ [periplasm] + Nitrite [periplasm] + 3 Ubiquinol-8 [cytosol] -> 2 H2O [periplasm] + Ammonium [periplasm] + 3 Ubiquinone-8 [cytosol]
   Genes: nrfA [b4070] and nrfB [b4071] and nrfC [b4072] and nrfD [b4073]

11. Nitrate reductase (Menaquinol-8) (periplasm) (NO3R2bpp), EC 1.9.6.1
   Menaquinol 8 [cytosol] + Nitrate [periplasm] -> H2O [periplasm] + Nitrite [periplasm] + Menaquinone 8 [cytosol]
   Genes: napA [b2206] and napB [b2203] and napC [b2202]

12. Nitric oxide dioxygenase (NODOy), EC 1.14.12.17
   2 O2 + 2 Nitric oxide + NADPH -> H+ + NADP+ + 2 Nitrate  (cytosol)
   Genes: hmp [b2552]

13. Nitric oxide dioxygenase (NODOx), EC 1.14.12.17
   2 O2 + 2 Nitric oxide + NADH -> H+ + NAD+ + 2 Nitrate  (cytosol)
   Genes: hmp [b2552]

14. NADH:flavorubredoxin oxidoreductase (NHFRBO), EC 1.18.1.-
   H+ + 2 Nitric oxide + NADH -> NAD+ + Nitrous oxide + H2O  (cytosol)
   Genes: norW [b2711] and norV [b2710]

15. 4-(2-Aminoethyl)-1,2-benzenediol:oxygen oxidoreductase(deaminating)(flavin-containing) (42A12BOOXpp), EC 1.4.3.21
   H2O + O2 + Dopamine -> Ammonium + 3,4-Dihydroxyphenylacetaldehyde + Hydrogen peroxide  (periplasm)
   Genes: tynA [b1386]

16. Tyramine:oxygen oxidoreductase(deaminating)(flavin-containing) (periplasm) (TYROXDApp), EC 1.4.3.21
   H2O + O2 + Tyramine -> Ammonium + Hydrogen peroxide + 4-Hydroxyphenylacetaldehyde  (periplasm)
   Genes: tynA [b1386]

17. Phenethylamine oxidase (PEAMNOpp), EC 1.4.3.21
   Phenethylamine + H2O + O2 -> Ammonium + Phenylacetaldehyde + Hydrogen peroxide  (periplasm)
   Genes: tynA [b1386]

18. Oxamate transcarbamoylase (OXAMTC), EC 2.1.3.5
   Phosphate + Oxalureate -> Oxamate + Carbamoyl phosphate  (cytosol)